AGORA2 Streptococcus mutans 2ST1: Starch and sucrose metabolism
Organism: Streptococcus mutans 2ST1
19 reactions and 12 genes.

- Maltose + maltotriose -> D-glucose + Maltotetraose in the cytosol. Amylomaltase (maltotriose) (EC 2.4.1.25), encoded by SMU29_RS04220.
- H2O + alpha-Methyl-D-glucoside <-> D-glucose + methanol in the cytosol. beta-glucosidase (methyl-alpha-D-glucoside) (EC 3.2.1.21), encoded by SMU29_RS04355.
- H2O + beta-Methylglucoside <-> D-glucose + methanol in the cytosol. beta-glucosidase (EC 3.2.1.21), encoded by SMU29_RS04355.
- 2 Sucrose <-> 1F-beta-D-Fructosylsucrose + D-glucose in the cytosol. Sucrose:sucrose 1F-beta-D-fructosyltransferase, encoded by WP_002273635.1 or SMU29_RS08175.
- Maltose + Maltotetraose -> D-glucose + maltopentaose in the cytosol. Amylomaltase (maltotetraose) (EC 2.4.1.25), encoded by SMU29_RS04220.
- Maltose + maltopentaose -> D-glucose + Maltohexaose in the cytosol. Amylomaltase (maltopentaose) (EC 2.4.1.25), encoded by SMU29_RS04220.
- Maltose + Maltohexaose -> D-glucose + maltoheptaose in the cytosol. Amylomaltase (maltohexaose) (EC 2.4.1.25), encoded by SMU29_RS04220.
- maltoheptaose + phosphate <-> D-Glucose 1-phosphate + Maltohexaose in the cytosol. Maltodextrin phosphorylase (maltoheptaose) (EC 2.4.1.1), encoded by SMU29_RS04215 or I6L88_RS01920.
- 3-Phospho-D-glyceroyl phosphate + D-Glucose 1-phosphate <-> 3-Phospho-D-glycerate + Alpha-D-Glucose 1,6-bisphosphate in the cytosol. 3 phospho D glyceroyl phosphate alpha D glucose 1 phosphate 6 phosphotransferase, encoded by SMU29_RS01915.
- maltopentaose + phosphate <-> D-Glucose 1-phosphate + Maltotetraose in the cytosol. Maltodextrin phosphorylase (maltopentaose) (EC 2.4.1.1), encoded by I6L88_RS01920 or SMU29_RS04215.
- Maltohexaose + phosphate <-> D-Glucose 1-phosphate + maltopentaose in the cytosol. Maltodextrin phosphorylase (maltohexaose) (EC 2.4.1.1), encoded by I6L88_RS01920 or SMU29_RS04215.
- 8 H2O + starch, structure 1 (1,6-{7[1,4-Glc], 4[1,4-Glc]}) -> 8 D-glucose + starch, structure 2 (1,6-{2[1,4-Glc], [1,4-Glc]}) in the extracellular space. Alpha-Amylase, Extracellular (Strch1 -> Strch2), no gene assigned.
- H2O + starch, structure 2 (1,6-{2[1,4-Glc], [1,4-Glc]}) -> D-glucose + Maltose in the extracellular space. Oligo-1, 6-Glucosidase (Strch2 ->Strch3), Extracellular, no gene assigned.
- cellobiose + H2O -> 2 D-glucose in the cytosol. 1,4-beta-D-Glucan glucohydrolase (EC 3.2.1.21), encoded by SMU29_RS04355.
- H2O + Sucrose 6-phosphate -> D-Fructose + D-Glucose 6-phosphate in the cytosol. beta-fructofuranosidase (EC 3.2.1.26), encoded by SMU29_RS03690.
- ADP alpha-D-glucoside(2-) -> ADP + Glycogen + H+ in the cytosol. glycogen synthase (ADPGlc) (EC 2.4.1.21), encoded by SMU29_RS04090.
- Glycogen + phosphate -> D-Glucose 1-phosphate in the cytosol. glycogen phosphorylase, encoded by (SMU29_RS04215 or I6L88_RS01920) or (WP_002266949.1 or SMU29_RS04085).
- H2O + Maltose 6-phosphate -> D-Glucose 6-phosphate + D-glucose in the cytosol. maltose-6-phosphate hydrolase (EC 3.2.1.122), no gene assigned.
- H2O + alpha,alpha-Trehalose 6-phosphate -> D-Glucose 6-phosphate + D-glucose in the cytosol. trehalose-6-phosphate hydrolase (EC 3.2.1.93), encoded by SMU29_RS06625.